AGORA2 Escherichia coli KTE7: Pentose and glucuronate interconversions
Organism: Escherichia coli KTE7
29 reactions and 55 genes.

- 2-Dehydro-3-deoxy-L-pentonate <-> glycolaldehyde + Pyruvate in the cytosol. 2-dehydro-3-deoxy-D-pentonate aldolase, encoded by WP_001116472.1 or WP_001198717.1.
- 2-Dehydro-3-deoxy-D-fuconate <-> (R)-lactaldehyde + Pyruvate in the cytosol. 2-Dehydro-3-deoxy-D-fuconate glycolaldehyde, encoded by WP_001116472.1 or WP_001198717.1.
- H+ + (R)-lactaldehyde + NADH <-> (R)-propane-1,2-diol + NAD+ in the cytosol. lacaldehyde reductase (R-propane-1,2-diol forming) (EC 1.1.1.77), encoded by WAW_RS06585 or WP_001363011.1.
- D-ribulose 5-phosphate(2-) <-> D-Arabinose 5-phosphate in the cytosol. arabinose-5-phosphate isomerase (EC 5.3.1.13), encoded by (WAW_RS04165 or WAW_RS06365 or WAW_RS05435) or WAW_RS06215.
- D-Arabinose + ATP <-> ADP + D-Arabinose 5-phosphate + H+ in the cytosol. ATP:D-arabinose 5-phosphotransferase, encoded by WAW_RS01690 or WAW_RS00960.
- D-Altronate -> 2-Dehydro-3-deoxy-D-gluconate + H2O in the cytosol. altronate hydrolase (EC 4.2.1.7), encoded by WAW_RS04635 or WP_001199373.1.
- 2-Dehydro-3-deoxy-D-gluconate + ATP -> 2-Dehydro-3-deoxy-D-gluconate 6-phosphate + ADP + H+ in the cytosol. 2-dehydro-3-deoxygluconokinase (EC 2.7.1.178, 2.7.1.45), encoded by WAW_RS02500.
- 2-Dehydro-3-deoxy-D-gluconate + NAD+ <-> 2,5-Diketo-3-deoxy-D-gluconate + H+ + NADH in the cytosol. 2-deoxy-D-gluconate 3-dehydrogenase, encoded by WP_000603518.1 or WAW_RS06220.
- L-arabinose <-> L-Ribulose in the cytosol. L-arabinose isomerase (EC 5.3.1.4), encoded by (WP_000151734.1 or WAW_RS21785) or (WAW_RS10895 or WAW_RS13400 or WP_001170646.1).
- 2-Deoxy-D-gluconate + NAD+ <-> 3-Dehydro-2-deoxy-D-gluconate + H+ + NADH in the cytosol. 2-deoxy-D-gluconate 3-dehydrogenase, encoded by WAW_RS06220 or WP_000603518.1.
- D-ribose <-> D-ribulose in the cytosol. D ribose aldose ketose isomerase, encoded by WAW_RS14620.
- L-Galactono-1,4-lactone + O2 <-> L-ascorbate + Hydrogen peroxide + H+ in the cytosol. L-Galactono-1,4-lactone:oxygen 3-oxidoreductase, encoded by WP_000853959.1.
- gamma-D-Galactonolactone + H2O <-> D-Galactonate + H+ in the cytosol. D-Galactono-1,4-lactone hydroxyacylhydrolase, encoded by WP_000635525.1.
- ATP + D-Galacturonate <-> ADP + D-Galacturonate 1-phosphate in the cytosol. ATP:D-galacturonate 1-phosphotransferase, encoded by WP_001295424.1.
- D-glucuronate <-> D-Fructuronate in the cytosol. glucuronate isomerase (D-glucuronate) (EC 5.3.1.12), encoded by WAW_RS04630 or WP_000187442.1.
- D-Mannonate + NAD+ <-> D-Fructuronate + H+ + NADH in the cytosol. Mannonate oxidoreductase (EC 1.1.1.57), encoded by (WP_000526706.1 or WAW_RS22745 or WAW_RS13575 or WP_001332203.1 or WAW_RS05060) or (WP_001331680.1 or WP_000208210.1).
- D-Galacturonate <-> D-Tagaturonate in the cytosol. glucuronate isomerase (D-galacturonate) (EC 5.3.1.12), encoded by WP_000187442.1 or WAW_RS04630.
- D-Altronate + NAD+ <-> H+ + NADH + D-Tagaturonate in the cytosol. tagaturonate reductase (EC 1.1.1.58), encoded by WP_000854637.1 or WAW_RS13700.
- 3-keto-L-gulonate-6-phosphate + H+ -> CO2 + L-Xylulose 5-phosphate in the cytosol. 3-keto-L-gulonate 6-phosphate decarboxylase (EC 4.1.1.85), encoded by WAW_RS23440.
- L-Ribulose 5-phosphate <-> L-Xylulose 5-phosphate in the cytosol. L-ribulose-5-phosphate 3-epimerase (EC 5.1.3.22, 5.-.-.-), encoded by 1169317.3.311_37.peg or 1169317.3.4605_38.peg.
- D-Mannonate -> 2-Dehydro-3-deoxy-D-gluconate + H2O in the cytosol. D-mannonate hydrolyase (EC 4.2.1.8), encoded by WP_000438582.1 or WAW_RS22750.
- ATP + D-ribulose 5-phosphate(2-) <-> ADP + H+ + D-Ribulose 1,5-bisphosphate in the cytosol. ATP:D-ribulose-5-phosphate 1-phosphotransferase (EC 2.7.1.19), encoded by WP_001274684.1 or (WAW_RS22145 or WAW_RS24555).
- L-Ribulose 5-phosphate <-> D-xylulose 5-phosphate(2-) in the cytosol. L-ribulose-phosphate 4-epimerase (EC 5.1.3.4), encoded by WP_000893156.1 or WAW_RS21790 or WP_000888700.1.
- ATP + L-xylulose <-> ADP + H+ + L-Xylulose 1-phosphate in the cytosol. Rhamnulokinase (EC 2.7.1.5), encoded by WP_000144110.1 or WAW_RS00625.
- UDPglucose <-> H2O + UDP-4-dehydro-6-deoxy-D-glucose in the cytosol. UDP-glucose 4,6-hydro-lyase (UDP-4-dehydro-6-deoxy-D-glucose-forming), encoded by WP_000438582.1 or WAW_RS22750.
- H2O + 2 NAD+ + UDPglucose <-> 3 H+ + 2 NADH + UDP-D-glucuronate in the cytosol. UDPglucoseNAD+ oxidoreductase (EC 1.1.1.22), encoded by WP_001027827.1 or WAW_RS10985.
- aldehydo-D-xylose <-> D-xylulose in the cytosol. xylose isomerase (EC 5.3.1.5), encoded by (WAW_RS02310 or WP_001149592.1) or (WAW_RS24715 or WP_000789981.1).
- 3-dehydro-L-gulonate + NADP+ <-> (4R,5S)-4,5,6-trihydroxy-2,3-dioxohexanoate + H+ + NADPH in the cytosol. 3-Dehydro-L-gulonate:NAD+ 2-oxidoreductase (EC 1.1.1.130), encoded by WAW_RS02260 or WAW_RS02260.
- (4R,5S)-4,5,6-trihydroxy-2,3-dioxohexanoate + H+ + NADH -> 3-dehydro-L-gulonate + NAD+ in the cytosol. 2,3 dioxo-L-gulonate reductase (EC 1.1.1.-), encoded by WAW_RS02260 or WAW_RS02260.